Pentose phosphate pathway in Acinetobacter baumannii AB0057
Subsystem of AGORA2 Acinetobacter baumannii AB0057, a genome-scale metabolic model of Acinetobacter baumannii AB0057, version 2.01. It holds 19 reactions and 17 genes.

1. Deoxyribokinase (DRBK), EC 2.7.1.15
   ATP + 2-deoxy-D-ribose => 2-deoxy-D-ribose 5-phosphate(2-) + ADP + H+  (cytosol)
   Genes: g.1744.peg.1670
   Rhea 30874; KEGG R02750; MetaNetX MNXR97781

2. 2-Deoxy-D-Ribose 1-Phosphate 1, 5-Phosphomutase Ec:5.4.2.7 (r0570)
   2-Deoxy-D-ribose 1-phosphate <=> 2-deoxy-D-ribose 5-phosphate(2-)  (cytosol)
   Genes: g.1744.peg.1136
   MetaNetX MNXR4396

3. Sedoheptulose 1,7-bisphosphate D-glyceraldehyde-3-phosphate-lyase (FBA3), EC 4.1.2.13
   Sedoheptulose 1,7-bisphosphate <=> Dihydroxyacetone phosphate + D-Erythrose 4-phosphate  (cytosol)
   Genes: g.1744.peg.306
   MetaNetX MNXR2186

4. Transaldolase (TALA), EC 2.2.1.2
   Glyceraldehyde 3-phosphate + Sedoheptulose 7-phosphate <=> D-Erythrose 4-phosphate + D-Fructose 6-phosphate  (cytosol)
   Genes: 480119.5.2308_41.peg
   KEGG R01827; MetaNetX MNXR104715

5. Transketolase (TKT2), EC 2.2.1.1
   D-Erythrose 4-phosphate + D-xylulose 5-phosphate(2-) <=> D-Fructose 6-phosphate + Glyceraldehyde 3-phosphate  (cytosol)
   Genes: 480119.5.1024_44.peg or 480119.5.1025_43.peg or 480119.5.1714_42.peg
   KEGG R01830; MetaNetX MNXR104869

6. 2-dehydro-3-deoxy-D-gluconate-6-phosphate (EDA_R), EC 4.1.2.14
   2-Dehydro-3-deoxy-D-gluconate 6-phosphate <=> Glyceraldehyde 3-phosphate + Pyruvate  (cytosol)
   Genes: 480119.5.576_1.peg
   MetaNetX MNXR55318

7. Transketolase (TKT1), EC 2.2.1.1
   alpha-D-Ribose 5-phosphate + D-xylulose 5-phosphate(2-) <=> Glyceraldehyde 3-phosphate + Sedoheptulose 7-phosphate  (cytosol)
   Genes: 480119.5.1024_44.peg or 480119.5.1025_43.peg or 480119.5.1714_42.peg
   MetaNetX MNXR104868

8. Glucose 6-Phosphate Dehydrogenase (G6PDH2c)
   3 D-Glucose 6-phosphate + 3 NADP+ => 3 6-phospho-D-glucono-1,5-lactone + 3 H+ + 3 NADPH  (cytosol)

9. 6-Phosphogluconolactonase (PGLc)
   3 6-phospho-D-glucono-1,5-lactone + 3 H2O => 3 6-Phospho-D-gluconate + 3 H+  (cytosol)

10. 6-phosphogluconate dehydratase (EDD), EC 4.2.1.12
   6-Phospho-D-gluconate => 2-Dehydro-3-deoxy-D-gluconate 6-phosphate + H2O  (cytosol)
   Genes: 480119.5.575_2.peg
   MetaNetX MNXR1874

11. gluconokinase (GNK), EC 2.7.1.12
   ATP + D-gluconate => 6-Phospho-D-gluconate + ADP + H+  (cytosol)
   Genes: g.1744.peg.3199 or g.1744.peg.3199
   Rhea 19436; KEGG R01737; MetaNetX MNXR100390

12. beta-D-Glucose:quinone 1-oxoreductase (menaquinone) (GNOXmq)
   beta D-glucose + Menaquinone 8 <=> Gluconolactone + Menaquinol 8  (cytosol)
   Genes: 480119.5.2139_17.peg or 480119.5.3218_17.peg

13. beta-D-Glucose:quinone 1-oxoreductase (ubiquinone), irreversible (GNOXuqi)
   beta D-glucose + Ubiquinone-8 => Gluconolactone + Ubiquinol-8  (cytosol)
   Genes: 480119.5.2139_17.peg or 480119.5.3218_17.peg

14. Phosphopentomutase (PPM), EC 5.4.2.-, 5.4.2.2, 5.4.2.7
   alpha-D-Ribose 1-phosphate <=> alpha-D-Ribose 5-phosphate  (cytosol)
   Genes: g.1744.peg.1136
   MetaNetX MNXR103115

15. Phosphoribosylpyrophosphate Synthetase (PRPPS), EC 2.7.6.1
   ATP + alpha-D-Ribose 5-phosphate <=> AMP + H+ + 5-Phospho-alpha-D-ribose 1-diphosphate  (cytosol)
   Genes: g.1744.peg.1859 or g.1744.peg.3020
   MetaNetX MNXR103215

16. Ribose-5-Phosphate Isomerase (RPI), EC 5.3.1.6
   alpha-D-Ribose 5-phosphate <=> D-ribulose 5-phosphate(2-)  (cytosol)
   Genes: 480119.5.2174_39.peg
   MetaNetX MNXR104084

17. Ribulose 5-Phosphate 3-Epimerase (RPE), EC 5.1.3.1
   D-ribulose 5-phosphate(2-) <=> D-xylulose 5-phosphate(2-)  (cytosol)
   Genes: g.1744.peg.3486
   KEGG R01529; MetaNetX MNXR104083

18. Ribokinase (RBK), EC 2.7.1.15
   ATP + D-ribose => ADP + H+ + alpha-D-Ribose 5-phosphate  (cytosol)
   Genes: g.1744.peg.1670
   MetaNetX MNXR103431

19. D-Ribulokinase (RBK_D), EC 2.7.1.47
   ATP + D-ribulose => ADP + H+ + D-ribulose 5-phosphate(2-)  (cytosol)
   Genes: g.1744.peg.1626

Genes: g.1744.peg.1670, 480119.5.576_1.peg, 480119.5.575_2.peg, g.1744.peg.306, g.1744.peg.3199, 480119.5.2139_17.peg, 480119.5.3218_17.peg, g.1744.peg.1136, g.1744.peg.1859, g.1744.peg.3020, g.1744.peg.1626, g.1744.peg.3486, 480119.5.2174_39.peg, 480119.5.2308_41.peg, 480119.5.1024_44.peg, 480119.5.1025_43.peg, 480119.5.1714_42.peg